Citric acid cycle in Salmonella enterica subsp enterica serovar Agona str 59 F 08
Subsystem of AGORA2 Salmonella enterica subsp enterica serovar Agona str 59 F 08, a genome-scale metabolic model of Salmonella enterica subsp enterica serovar Agona str 59 F 08, version 2.01. It holds 23 reactions and 39 genes.

reaction | equation | compartment | EC | gene rule | PMID
aconitase (half-reaction A, Citrate hydro-lyase) | Citrate ⇌ cis-Aconitate + H2O | cytosol | 4.2.1.3 | SA59_RS23680 or ((WP_000099463.1 or SA59_RS18305) and SA59_RS18305) | -
aconitase (half-reaction B, Isocitrate hydro-lyase) | cis-Aconitate + H2O ⇌ Isocitrate | cytosol | 4.2.1.3 | SA59_RS23680 or (SA59_RS18305 and (SA59_RS18305 or WP_000099463.1)) | -
isocitrate dehydrogenase NAD irreversible | Isocitrate + NAD+ → 2-Oxoglutarate + CO2 + NADH | cytosol | - | - | -
2-oxoglutarate dehydrogenase | 2-Oxoglutarate + H+ + Thiamine diphosphate → 3-Carboxy-1-hydroxypropyl-ThPP + CO2 | cytosol | 1.2.4.2 | 1265631.3.267_11.peg or 1265631.3.268_12.peg or 1265631.3.3761_13.peg | -
3-Carboxy-1-hydroxypropyl-ThPP:lipoamide | 3-Carboxy-1-hydroxypropyl-ThPP + lipoamide ⇌ S-Succinyldihydrolipoamide + Thiamine diphosphate | cytosol | 1.2.4.2 | 1265631.3.267_11.peg or 1265631.3.268_12.peg or 1265631.3.3761_13.peg | -
Isocitrate Dehydrogenase (NADP) | Isocitrate + NADP+ → 2-Oxoglutarate + CO2 + NADPH | cytosol | 1.1.1.42 | 1265631.3.3010_7.peg | -
Isocitrate lyase | Isocitrate → glyoxylate + Succinate | cytosol | 4.1.3.1 | 1265631.3.3523_41.peg | -
succinate dehydrogenase | FAD + Succinate → FADH2 + Fumarate | cytosol | - | - | -
fumarate reductase | Fumarate + Menaquinol 8 → Menaquinone 8 + Succinate | cytosol | 1.3.99.1 | 1265631.3.2279_22.peg or 1265631.3.2281_24.peg or 1265631.3.2282_26.peg | -
succinate dehydrogenase (irreversible) (menaquinone8) | Menaquinone 8 + Succinate → Fumarate + Menaquinol 8 | cytosol | - | 1265631.3.263_29.peg or 1265631.3.264_33.peg | -
fumarate reductase | 2-Demethylmenaquinol 8 + Fumarate → 2-Demethylmenaquinone 8 + Succinate | cytosol | 1.3.99.1 | 1265631.3.2279_22.peg or 1265631.3.2281_24.peg or 1265631.3.2282_26.peg | -
succinate dehydrogenase (irreversible) | Ubiquinone-8 + Succinate → Fumarate + Ubiquinol-8 | cytosol | 1.3.5.2 | 1265631.3.263_29.peg or 1265631.3.264_33.peg | -
fumarate reductase | Fumarate + Ubiquinol-8 → Ubiquinone-8 + Succinate | cytosol | 1.3.99.1 | - | -
succinyl-CoA synthetase (ADP-forming) | ATP + CoA + Succinate ⇌ ADP + phosphate + Succinyl-CoA | cytosol | 6.2.1.5 | 1265631.3.269_21.peg or 1265631.3.270_20.peg | -
succinyl-CoA:enzyme N6-(dihydrolipoyl)lysine S-succinyltransferase, irreversible | dihydrolipoamide + Succinyl-CoA → S-Succinyldihydrolipoamide + CoA | cytosol | - | 1265631.3.267_11.peg or 1265631.3.268_12.peg or 1265631.3.3761_13.peg | -
Fumarase | Fumarate + H2O ⇌ L-malate | cytosol | 4.2.1.2 | 1265631.3.2296_36.peg or 1265631.3.2336_35.peg or 1265631.3.3659_36.peg or 1265631.3.3660_34.peg | -
Malate Dehydrogenase | L-malate + NAD+ ⇌ H+ + NADH + Oxaloacetate | cytosol | 1.1.1.299, 1.1.1.37 | 1265631.3.4310_38.peg | -
ITP oxaloacetate carboxy lyase adding ITP phosphoenolpyruvate forming, irreversible | ITP(3-) + Oxaloacetate → CO2 + IDP(3-) + Phosphoenolpyruvate | cytosol | - | WP_006494236.1 or SA59_RS13705 | -
Oxaloacetate synthase, reversible | Citrate + CoA + H+ ⇌ Acetyl-CoA + H2O + Oxaloacetate | cytosol | 2.3.3.1, 2.3.3.3, 4.1.3.7 | 1265631.3.262.peg | -
phosphoenolpyruvate carboxykinase | ATP + Oxaloacetate → ADP + CO2 + Phosphoenolpyruvate | cytosol | 4.1.1.49 | SA59_RS14810 | -
malic enzyme (NAD) | L-malate + NAD+ → CO2 + NADH + Pyruvate | cytosol | 1.1.1.38 | WP_000450515.1 or SA59_RS19045 | -
Citrate Lyase | Citrate → Acetate + Oxaloacetate | cytosol | 4.1.3.6 | (SA59_RS09510 or SA59_RS11635) or (SA59_RS11640 or SA59_RS09505) or (SA59_RS11630 or SA59_RS09515) | -
succinate dehyrdogenase | FADH2 + Ubiquinone-8 ⇌ FAD + Ubiquinol-8 | cytosol | 1.3.99.1 | ((SA59_RS17075 or SA59_RS08000 or WP_000775561.1) and (SA59_RS17080 or SA59_RS08005)) or SA59_RS07990 or SA59_RS07995 | -